Pathway: beta-Lactam resistance - Acetivibrio thermocellus DSM 1313
KEGG pathway ctx01501
Organism: Acetivibrio thermocellus DSM 1313 (Prokaryotes > Bacteria > Clostridia > Acetivibrio)
Derived from the reference map by orthology, which does not show that the pathway is active here.
Class: Human Diseases > Drug resistance: antimicrobial

The beta-lactam antibiotics are the most widely used group of antibiotics, which exert their effect by interfering with the structural crosslinking of peptidoglycans in bacterial cell walls. Over the past decades, a rapid increase in the number of beta-lactam-resistant clinical isolates is observed. Bacterial resistance to beta-lactam antibiotics can be achieved by any of the following strategies: producing inactivating enzymes called beta-lactamases, altering the beta-lactam targets of penicillin-binding proteins (PBPs), reducing transport of beta-lactams into the periplasmic space via changes in porins, and using the mechanisms for exclusion of beta-lactams by way of efflux pumps. Resistance may result from intrinsic properties of organisms, through gene mutations, and through plasmid- and transposon-specified genes.

Interactions and regulation (reference wiring, genes placed by orthology)
* Key: -> activation, -| inhibition, => induced expression, =| repressed expression, --- binding, -+- dissociation, ..> indirect effect, -/- lost interaction, ... state change.
* beta-Lactam antibiotics -| Clo1313_2433 [mrcA]; Clo1313_1204 [mrdA]/Clo1313_2140 [mrdA]
* beta-Lactam antibiotics -> Clo1313_0510 [oppA] group (Clo1313_0510 [oppA], Clo1313_0514 [oppB], Clo1313_0513 [oppC], Clo1313_0512 [oppD], Clo1313_0511 [oppF]) (indirect effect)
* beta-Lactam antibiotics -> Clo1313_0680 [blaR1] group (Clo1313_0680 [blaR1], Clo1313_0697 [blaR1], Clo1313_1844 [blaR1], Clo1313_2484 [blaR1])
* Clo1313_0680 [blaR1] group -| Clo1313_0696 [blaI]/Clo1313_1845 [blaI]/Clo1313_2485 [blaI]
* Clo1313_0510 [oppA] group -> Clo1313_1904 [nagZ] (indirect effect)
* Clo1313_1904 [nagZ] -| Clo1313_0696 [blaI]/Clo1313_1845 [blaI]/Clo1313_2485 [blaI] (indirect effect)

Genes
* Clo1313_1904: glycoside hydrolase family 3 domain protein [K01207; EC 3.2.1.52]
* Clo1313_0510: extracellular solute-binding protein family 5 [K15580]
* Clo1313_0514: binding-protein-dependent transport systems inner membrane component [K15581]
* Clo1313_0513: binding-protein-dependent transport systems inner membrane component [K15582]
* Clo1313_0512: oligopeptide/dipeptide ABC transporter, ATPase subunit [K15583]
* Clo1313_0511: oligopeptide/dipeptide ABC transporter, ATPase subunit [K10823]
* Clo1313_0680: peptidase M56 BlaR1 [K02172]
* Clo1313_0697: peptidase M56 BlaR1 [K02172]
* Clo1313_1844: peptidase M56 BlaR1 [K02172]
* Clo1313_2484: peptidase M56 BlaR1 [K02172]
* Clo1313_0696: Penicillinase repressor [K02171]
* Clo1313_1845: transcriptional repressor, CopY family [K02171]
* Clo1313_2485: transcriptional repressor, CopY family [K02171]
* Clo1313_2433: penicillin-binding protein, 1A family [K05366; EC 2.4.99.28, 3.4.16.4]
* Clo1313_1204: Peptidoglycan glycosyltransferase [K05515; EC 3.4.16.4]
* Clo1313_2140: penicillin-binding protein 2 [K05515; EC 3.4.16.4]
